Fatty acid synthesis in an organism or community that the file does not name
Subsystem of NP_bin_60_pep (JianfengLiu1/Biohydrogen_GEMs_iMeta), a genome-scale metabolic model of an organism or community that the file does not name. It holds 4 reactions and 5 genes.
The model file names no subsystems; reactions are grouped by the subsystem or pathway that their identifiers have in BiGG, VMH, KEGG or MetaCyc, so a group may be only a fragment of its pathway.

- Dodecanoyl-ACP (n-C12:0ACP) + 2 H+ + Malonyl-[acyl-carrier protein] + NADPH → Acyl carrier protein + CO2 + H2O + NADP+ + Cis-tetradec-7-enoyl-[acyl-carrier protein] (n-C14:1) in the cytosol. Fatty acid biosynthesis (n-C14:1), encoded by (NP_bin_60_GM001336 and NP_bin_60_GM001764) or (NP_bin_60_GM001052 and NP_bin_60_GM001336 and NP_bin_60_GM001764).
- Acetyl-CoA + 23 H+ + 8 Malonyl CoA + 16 NADPH → 8 CO2 + 9 CoA + 7 H2O + 16 NADP+ + Octadecanoate (n-C18:0) in the cytosol. B-ketoacyl synthetase (octadecanoate) (EC 2.3.1.41), encoded by (NP_bin_60_GM001052 and NP_bin_60_GM001336 and NP_bin_60_GM001490) or (NP_bin_60_GM000876 and NP_bin_60_GM001052 and NP_bin_60_GM001336 and NP_bin_60_GM001490).
- Acetyl-CoA + 22 H+ + 8 Malonyl CoA + 15 NADPH → 8 CO2 + 9 CoA + 7 H2O + 15 NADP+ + Octadecenoate (n-C18:1) in the cytosol. B-ketoacyl synthetase (n-C18:1), encoded by (NP_bin_60_GM001052 and NP_bin_60_GM001336 and NP_bin_60_GM001490) or (NP_bin_60_GM000876 and NP_bin_60_GM001052 and NP_bin_60_GM001336 and NP_bin_60_GM001490).
- Acetyl-CoA + 19 H+ + 7 Malonyl CoA + 13 NADPH → 7 CO2 + 8 CoA + 6 H2O + Hexadecenoate (n-C16:1) + 13 NADP+ in the cytosol. B-ketoacyl synthetase (n-C16:1), encoded by (NP_bin_60_GM001052 and NP_bin_60_GM001336 and NP_bin_60_GM001490) or (NP_bin_60_GM000876 and NP_bin_60_GM001052 and NP_bin_60_GM001336 and NP_bin_60_GM001490).

Genes: NP_bin_60_GM001336, NP_bin_60_GM001764, NP_bin_60_GM001052, NP_bin_60_GM001490, NP_bin_60_GM000876